MIT1002_PriorityList_SEED_model (C-CoMP-STC/GEM-mit1002): Galactose metabolism
Organism: Alteromonas macleodii
9 reactions and 8 genes.
The model file names no subsystems; reactions are grouped by the subsystem or pathway that their identifiers have in BiGG, VMH, KEGG or MetaCyc, so a group may be only a fragment of its pathway.

reaction | equation | compartment | EC | gene rule | PMID
rxn02314_c0: ATP:D-tagatose-6-phosphate 1-phosphotransferase | ATP + D-Tagatose 6-phosphate <-> ADP + H+ + D-Tagatose 1,6-biphosphate | cytosol_0 | 2.7.1.11, 2.7.1.144, 2.7.1.56 | MIT1002_01991 | -
rxn02173_c0: D-Galactonate hydro-lyase | D-Galactonate -> H2O + 2-Dehydro-3-deoxy-D-galactonate | cytosol_0 | 4.2.1.6 | MIT1002_00725 | -
rxn00214_c0: UDPglucose 4-epimerase | UDP-glucose <-> UDP-galactose | cytosol_0 | 5.1.3.2 | MIT1002_04156 or MIT1002_03425 or MIT1002_00970 | -
rxn00701_c0: UDPglucose:alpha-D-galactose-1-phosphate uridylyltransferase | UDP-glucose + D-Galactose 1-phosphate <-> UDP-galactose + Glucose-1-phosphate | cytosol_0 | 2.7.7.12 | MIT1002_00188 | -
rxn02596_c0: a-galactosidase (stachyose) | H2O + Stachyose -> Galactose + Melitose | cytosol_0 | 3.2.1.22 | MIT1002_00194 | -
rxn00817_c0: melibiose galactohydrolase | H2O + Melibiose <-> D-Glucose + Galactose | cytosol_0 | 3.2.1.22 | MIT1002_00194 | -
rxn00808_c0: ATP:D-galactose 1-phosphotransferase | ATP + Galactose -> ADP + H+ + D-Galactose 1-phosphate | cytosol_0 | 2.7.1.6 | MIT1002_00189 | -
rxn00818_c0: Raffinose galactohydrolase | H2O + Melitose -> Sucrose + Galactose | cytosol_0 | 3.2.1.22 | MIT1002_00194 | -
rxn03838_c0: rxn03838 | H2O + Manninotriose -> Galactose + Melibiose | cytosol_0 | 3.2.1.22 | MIT1002_00194 | -